Glyoxylate and dicarboxylate metabolism in Lactobacillus helveticus R0052
Subsystem of AGORA2 Lactobacillus helveticus R0052, a genome-scale metabolic model of Lactobacillus helveticus R0052, version 2.01. It holds 4 reactions and 4 genes.
Reactions are grouped by the subsystem they have in other AGORA2 strains.

1. 3-Ethylmalate glyoxylate-lyase (CoA-butanoylating) (EMGL)
   3-Ethylmalate + CoA + H+ <-> Butanoyl-CoA + glyoxylate + H2O  (cytoplasm)
   Genes: AADV52_RS03375

2. tartronate semialdehyde reductase irreversible (TRSAR)
   2-Hydroxy-3-oxopropanoate + H+ + NADH -> D-glycerate + NAD+  (cytoplasm)
   Genes: R0052_RS05135 or R0052_RS05135

3. Glycerate Kinase (GLYCK2), EC 2.7.1.165, 2.7.1.31
   ATP + D-glycerate -> D-Glycerate 2-phosphate + ADP + H+  (cytoplasm)
   Genes: AADV52_RS03500 or R0052_RS05820
   KEGG R08572; MetaNetX MNXR100329

4. tartronate semialdehyde reductase, NADP (TRSARry), EC 1.1.1.60
   2-Hydroxy-3-oxopropanoate + H+ + NADPH <-> D-glycerate + NADP+  (cytoplasm)
   Genes: R0052_RS05135 or R0052_RS05135
   MetaNetX MNXR6034